One subsystem of M. tuberculosis iNJ661 (zakandrewking/Theseus), a genome-scale metabolic model of Mycobacterium tuberculosis H37Rv: 19 reactions and 29 genes.

1. oxoglutarate dehydrogenase (dihydrolipoamide S-succinyltransferase), EC 2.3.1.61
   CoA + S-Succinyldihydrolipoamide => Dihydrolipoamide + Succinyl-CoA  (cytosol)
   Genes: dlaT [Rv2215]

2. pyruvate dehydrogenase (dihydrolipoamide dehydrogenase), EC 1.8.1.4
   Dihydrolipoamide + NAD+ => H+ + Lipoamide + NADH  (cytosol)
   Genes: lpdC [Rv0462] or Rv0843

3. succinyl-CoA synthetase (ADP-forming), EC 6.2.1.5
   ATP + CoA + Succinate <=> ADP + Phosphate + Succinyl-CoA  (cytosol)
   Genes: sucC [Rv0951] and sucD [Rv0952]

4. pyruvate carboxylase, EC 6.4.1.1
   ATP + Bicarbonate + Pyruvate => ADP + H+ + Oxaloacetate + Phosphate  (cytosol)
   Genes: dut [Rv2697c] or pca [Rv2967c]

5. Citrate lyase (reversible), EC 4.1.3.6
   Citrate <=> Acetate + Oxaloacetate  (cytosol)
   Genes: citE [Rv2498c] or Rv2075c

6. citrate synthase, EC 2.3.3.1, 2.3.3.16, 2.3.3.3
   Acetyl-CoA + H2O + Oxaloacetate => Citrate + CoA + H+  (cytosol)
   Genes: (citA [Rv0889c]) or (prpC [Rv1131]) or (gltA2 [Rv0896])

7. aconitase, EC 4.2.1.3
   Citrate <=> Isocitrate  (cytosol)
   Genes: acn [Rv1475c]

8. isocitrate dehydrogenase (NADP), EC 1.1.1.42
   Isocitrate + NADP+ => 2-Oxoglutarate + CO2 + NADPH  (cytosol)
   Genes: (icd1 [Rv3339c]) or (icd2 [Rv0066c])

9. _2-oxoglutarate decarboxylase, EC 4.1.1.71
   2-Oxoglutarate + H+ => CO2 + Succinic semialdehyde  (cytosol)
   Genes: Rv1248c

10. malate dehydrogenase, EC 1.1.1.37
   L-Malate + NAD+ <=> H+ + NADH + Oxaloacetate  (cytosol)
   Genes: mdh [Rv1240]

11. phosphoenolpyruvate carboxykinase (GTP), EC 4.1.1.32
   GTP + Oxaloacetate <=> CO2 + GDP + Phosphoenolpyruvate  (cytosol)
   Genes: pckA [Rv0211]

12. phosphoenolpyruvate carboxykinase, EC 4.1.1.49
   ATP + Oxaloacetate <=> ADP + CO2 + Phosphoenolpyruvate  (cytosol)
   Genes: pckA [Rv0211]

13. fumarate reductase, EC 1.3.99.1
   FADH2 + Fumarate => FAD + Succinate  (cytosol)
   Genes: frdD [Rv1555] and frdA [Rv1552] and frdB [Rv1553] and frdC [Rv1554]

14. fumarate reductase, EC 1.3.99.1
   Fumarate + Menaquinol 6 <=> Menaquinone 6 + Succinate  (cytosol)
   Genes: frdD [Rv1555] and frdA [Rv1552] and frdB [Rv1553] and frdC [Rv1554]

15. Propanoyl-CoA: succinate CoA-transferase, EC 2.8.3.1
   Propanoyl-CoA + Succinate => Propionate (n-C3:0) + Succinyl-CoA  (cytosol)

16. succinate dehydrogenase, EC 1.3.99.1
   FAD + Succinate => FADH2 + Fumarate  (cytosol)
   Genes: sdhB [Rv3319] and sdhD [Rv3317] and sdhC [Rv3316] and sdhA [Rv3318] or Rv0248c and sdhD [Rv3317] and sdhC [Rv3316] and sdhA [Rv3318] or sdhD [Rv3317] and sdhC [Rv3316] and Rv0247c and sdhA [Rv3318]

17. fumarate reductase, EC 1.3.99.1
   Fumarate + Menaquinol 8 => Menaquinone 8 + Succinate  (cytosol)
   Genes: sdhB [Rv3319] and sdhD [Rv3317] and sdhC [Rv3316] and sdhA [Rv3318] or Rv0248c and sdhD [Rv3317] and sdhC [Rv3316] and sdhA [Rv3318] or sdhD [Rv3317] and sdhC [Rv3316] and Rv0247c and sdhA [Rv3318]

18. fumarate reductase, EC 1.3.99.1
   2-Demethylmenaquinol 8 + Fumarate => 2-Demethylmenaquinone 8 + Succinate  (cytosol)
   Genes: sdhB [Rv3319] and sdhD [Rv3317] and sdhC [Rv3316] and sdhA [Rv3318] or Rv0248c and sdhD [Rv3317] and sdhC [Rv3316] and sdhA [Rv3318] or sdhD [Rv3317] and sdhC [Rv3316] and Rv0247c and sdhA [Rv3318]

19. fumarase, EC 4.2.1.2
   Fumarate + H2O <=> L-Malate  (cytosol)
   Genes: fum [Rv1098c]

Subsystem: Citric Acid Cycle